A KEGG organism pathway
Organism: Abyssogena phaseoliformis symbiont (Prokaryotes > Bacteria > other Gammaproteobacteria > unclassified Gammaproteobacteria) (part 2 of 5)
Genes are placed on KEGG's reference pathway by orthology. The organism may not use every step.

[Reaction sequence 10]
1) GTP <=> Formamidopyrimidine nucleoside triphosphate. GTP + H2O <=> Formamidopyrimidine nucleoside triphosphate (R00428, EC 3.5.4.16). Catalysed by GTP cyclohydrolase IB: CVPH_0242.
2) Formamidopyrimidine nucleoside triphosphate <=> 2,5-Diaminopyrimidine nucleoside triphosphate. Formamidopyrimidine nucleoside triphosphate + H2O <=> 2,5-Diaminopyrimidine nucleoside triphosphate + Formate (R05046, EC 3.5.4.16). Catalysed by GTP cyclohydrolase IB: CVPH_0242.
3) 2,5-Diaminopyrimidine nucleoside triphosphate <=> 2,5-Diamino-6-(5'-triphosphoryl-3',4'-trihydroxy-2'-oxopentyl)-amino-4-oxopyrimidine (R05048, EC 3.5.4.16). Catalysed by GTP cyclohydrolase IB: CVPH_0242.
4) 2,5-Diamino-6-(5'-triphosphoryl-3',4'-trihydroxy-2'-oxopentyl)-amino-4-oxopyrimidine <=> 7,8-Dihydroneopterin 3'-triphosphate. 7,8-Dihydroneopterin 3'-triphosphate + H2O <=> 2,5-Diamino-6-(5'-triphosphoryl-3',4'-trihydroxy-2'-oxopentyl)-amino-4-oxopyrimidine (R04639, EC 3.5.4.16). Catalysed by GTP cyclohydrolase IB: CVPH_0242.
5) 7,8-Dihydroneopterin 3'-triphosphate <=> 6-Carboxy-5,6,7,8-tetrahydropterin. 7,8-Dihydroneopterin 3'-triphosphate + H2O <=> 6-Carboxy-5,6,7,8-tetrahydropterin + Acetaldehyde + Triphosphate (R09959, EC 4.1.2.50). Catalysed by 6-pyruvoyltetrahydropterin/6-carboxytetrahydropterin synthase: queD (CVPH_0241).
6) 6-Carboxy-5,6,7,8-tetrahydropterin <=> 7-Carboxy-7-carbaguanine. 6-Carboxy-5,6,7,8-tetrahydropterin <=> 7-Carboxy-7-carbaguanine + Ammonia (R10002, EC 4.3.99.3). Catalysed by 7-carboxy-7-deazaguanine synthase: queE (CVPH_0394).
7) 7-Carboxy-7-carbaguanine <=> 7-Cyano-7-carbaguanine. 2 ATP + Ammonia + 7-Carboxy-7-carbaguanine <=> 2 AMP + 2 Diphosphate + 7-Cyano-7-carbaguanine (R09978, EC 6.3.4.20). Catalysed by 7-cyano-7-deazaguanine synthase: queC (CVPH_0634).
8) 7-Cyano-7-carbaguanine <=> 7-Aminomethyl-7-carbaguanine. 7-Aminomethyl-7-carbaguanine + 2 NADP+ <=> 7-Cyano-7-carbaguanine + 2 NADPH + 2 H+ (R07605, EC 1.7.1.13). Catalysed by 7-cyano-7-deazaguanine reductase: queF (CVPH_0760).

[Reaction sequence 11]
1) Phosphoenolpyruvate + D-Erythrose 4-phosphate <=> 2-Dehydro-3-deoxy-D-arabino-heptonate 7-phosphate. Phosphoenolpyruvate + D-Erythrose 4-phosphate + H2O <=> 2-Dehydro-3-deoxy-D-arabino-heptonate 7-phosphate + Orthophosphate (R01826, EC 2.5.1.54). Catalysed by 3-deoxy-7-phosphoheptulonate synthase: aroG (CVPH_0243).
2) 2-Dehydro-3-deoxy-D-arabino-heptonate 7-phosphate <=> 3-Dehydroquinate. 2-Dehydro-3-deoxy-D-arabino-heptonate 7-phosphate <=> 3-Dehydroquinate + Orthophosphate (R03083, EC 4.2.3.4). Catalysed by 3-dehydroquinate synthase: aroB (CVPH_0290).
3) 3-Dehydroquinate <=> 3-Dehydroshikimate. 3-Dehydroquinate <=> 3-Dehydroshikimate + H2O (R03084, EC 4.2.1.10). Catalysed by 3-dehydroquinate dehydratase II: aroQ (CVPH_1542).
4) 3-Dehydroshikimate <=> Shikimate. Shikimate + NADP+ <=> 3-Dehydroshikimate + NADPH + H+ (R02413, EC 1.1.1.25). Catalysed by shikimate dehydrogenase: aroE (CVPH_0405).
5) Shikimate <=> Shikimate 3-phosphate. ATP + Shikimate <=> ADP + Shikimate 3-phosphate (R02412, EC 2.7.1.71). Catalysed by shikimate kinase: aroK (CVPH_0612).
6) Shikimate 3-phosphate <=> 5-O-(1-Carboxyvinyl)-3-phosphoshikimate. Phosphoenolpyruvate + Shikimate 3-phosphate <=> Orthophosphate + 5-O-(1-Carboxyvinyl)-3-phosphoshikimate (R03460, EC 2.5.1.19). Catalysed by 3-phosphoshikimate 1-carboxyvinyltransferase: aroA (CVPH_0560).
7) 5-O-(1-Carboxyvinyl)-3-phosphoshikimate <=> Chorismate. 5-O-(1-Carboxyvinyl)-3-phosphoshikimate <=> Chorismate + Orthophosphate (R01714, EC 4.2.3.5). Catalysed by chorismate synthase: aroC (CVPH_0397).

[Reaction sequence 12]
1) Oxaloacetate + Acetyl-CoA <=> Citrate. Citrate + CoA <=> Acetyl-CoA + H2O + Oxaloacetate (R00351, EC 2.3.3.1, 2.3.3.5). Catalysed by citrate synthase: gltA (CVPH_1547).
2) Citrate <=> Isocitrate. Citrate <=> cis-Aconitate + H2O (R01325, EC 4.2.1.3). Catalysed by aconitate hydratase 2 / 2-methylisocitrate dehydratase: acnB (CVPH_1214). Then: Isocitrate <=> cis-Aconitate + H2O (R01900, EC 4.2.1.3). Catalysed by aconitate hydratase 2 / 2-methylisocitrate dehydratase: acnB. Alternatively: Citrate <=> Isocitrate (R01324, EC 4.2.1.3). Catalysed by aconitate hydratase 2 / 2-methylisocitrate dehydratase: acnB.
3) Isocitrate <=> 2-Oxoglutarate. Isocitrate + NADP+ <=> Oxalosuccinate + NADPH + H+ (R01899, EC 1.1.1.42). Catalysed by isocitrate dehydrogenase: icd (CVPH_0384). Then: Oxalosuccinate <=> 2-Oxoglutarate + CO2 (R00268, EC 1.1.1.42). Catalysed by isocitrate dehydrogenase: icd. Alternatively: Isocitrate + NADP+ <=> 2-Oxoglutarate + CO2 + NADPH + H+ (R00267, EC 1.1.1.42). Catalysed by isocitrate dehydrogenase: icd.

[Reaction sequence 13]
1) Chorismate <=> Anthranilate. Chorismate + Ammonia <=> Anthranilate + Pyruvate + H2O (R00985, EC 4.1.3.27). Catalysed by anthranilate synthase component I: CVPH_0981; anthranilate synthase component II: trpG (CVPH_1128). Alternatively: Chorismate + L-Glutamine <=> Anthranilate + Pyruvate + L-Glutamate (R00986, EC 4.1.3.27). Catalysed by anthranilate synthase component I: CVPH_0981; anthranilate synthase component II: trpG.
2) Anthranilate <=> N-(5-Phospho-D-ribosyl)anthranilate. N-(5-Phospho-D-ribosyl)anthranilate + Diphosphate <=> Anthranilate + 5-Phospho-alpha-D-ribose 1-diphosphate (R01073, EC 2.4.2.18). Catalysed by anthranilate phosphoribosyltransferase: trpD (CVPH_1323).
3) N-(5-Phospho-D-ribosyl)anthranilate <=> 1-(2-Carboxyphenylamino)-1-deoxy-D-ribulose 5-phosphate (R03509, EC 5.3.1.24). Catalysed by phosphoribosylanthranilate isomerase: trpF (CVPH_1495).
4) 1-(2-Carboxyphenylamino)-1-deoxy-D-ribulose 5-phosphate <=> Indoleglycerol phosphate. 1-(2-Carboxyphenylamino)-1-deoxy-D-ribulose 5-phosphate <=> Indoleglycerol phosphate + CO2 + H2O (R03508, EC 4.1.1.48). Catalysed by indole-3-glycerol phosphate synthase: trpC (CVPH_1023).
5) Indoleglycerol phosphate <=> L-Tryptophan. L-Serine + Indoleglycerol phosphate <=> L-Tryptophan + D-Glyceraldehyde 3-phosphate + H2O (R02722, EC 4.2.1.20). Catalysed by tryptophan synthase alpha chain: trpA (CVPH_1483); tryptophan synthase beta chain: trpB (CVPH_1494).

[Reaction sequence 14]
1) Glycerone phosphate <=> D-Glyceraldehyde 3-phosphate. D-Glyceraldehyde 3-phosphate <=> Glycerone phosphate (R01015, EC 5.3.1.1). Catalysed by triosephosphate isomerase (TIM): tpiA (CVPH_1573).
2) D-Glyceraldehyde 3-phosphate <=> 3-Phospho-D-glyceroyl phosphate. D-Glyceraldehyde 3-phosphate + Orthophosphate + NAD+ <=> 3-Phospho-D-glyceroyl phosphate + NADH + H+ (R01061, EC 1.2.1.12). Catalysed by glyceraldehyde 3-phosphate dehydrogenase (phosphorylating): gapA (CVPH_1406).
3) 3-Phospho-D-glyceroyl phosphate <=> 3-Phospho-D-glycerate. ATP + 3-Phospho-D-glycerate <=> ADP + 3-Phospho-D-glyceroyl phosphate (R01512, EC 2.7.2.3). Catalysed by phosphoglycerate kinase: pgk (CVPH_1404).
4) 3-Phospho-D-glycerate <=> 2-Phospho-D-glycerate. 2-Phospho-D-glycerate <=> 3-Phospho-D-glycerate (R01518, EC 5.4.2.12). Catalysed by 2,3-bisphosphoglycerate-independent phosphoglycerate mutase: gpm (CVPH_1554).
5) 2-Phospho-D-glycerate <=> Phosphoenolpyruvate. 2-Phospho-D-glycerate <=> Phosphoenolpyruvate + H2O (R00658, EC 4.2.1.11). Catalysed by enolase 1/2/3: eno (CVPH_0300).
6) Phosphoenolpyruvate <=> Pyruvate. ATP + Pyruvate <=> ADP + Phosphoenolpyruvate (R00200, EC 2.7.1.40). Catalysed by pyruvate kinase: pyk (CVPH_1403).

[Reaction sequence 15]
1) L-Glutamate <=> N-Acetyl-L-glutamate. Acetyl-CoA + L-Glutamate <=> CoA + N-Acetyl-L-glutamate (R00259, EC 2.3.1.1). Catalysed by glutamate N-acetyltransferase / amino-acid N-acetyltransferase: argJ (CVPH_0848).
2) N-Acetyl-L-glutamate <=> N-Acetyl-L-glutamate 5-phosphate. ATP + N-Acetyl-L-glutamate <=> ADP + N-Acetyl-L-glutamate 5-phosphate (R02649, EC 2.7.2.8). Catalysed by acetylglutamate kinase: argB (CVPH_0079).
3) N-Acetyl-L-glutamate 5-phosphate <=> N-Acetyl-L-glutamate 5-semialdehyde. N-Acetyl-L-glutamate 5-semialdehyde + Orthophosphate + NADP+ <=> N-Acetyl-L-glutamate 5-phosphate + NADPH + H+ (R03443, EC 1.2.1.38). Catalysed by N-acetyl-gamma-glutamyl-phosphate reductase: argC (CVPH_1545).
4) N-Acetyl-L-glutamate 5-semialdehyde <=> N-Acetylornithine. N-Acetylornithine + 2-Oxoglutarate <=> N-Acetyl-L-glutamate 5-semialdehyde + L-Glutamate (R02283, EC 2.6.1.11). Catalysed by acetylornithine/N-succinyldiaminopimelate aminotransferase: argD.
5) N-Acetylornithine <=> L-Ornithine. N-Acetylornithine + L-Glutamate <=> L-Ornithine + N-Acetyl-L-glutamate (R02282, EC 2.3.1.35). Catalysed by glutamate N-acetyltransferase / amino-acid N-acetyltransferase: argJ.

[Reaction sequence 16]
1) IMP <=> Xanthosine 5'-phosphate. IMP + NAD+ + H2O <=> Xanthosine 5'-phosphate + NADH + H+ (R01130, EC 1.1.1.205). Catalysed by IMP dehydrogenase: guaB (CVPH_0781).
2) Xanthosine 5'-phosphate <=> GMP. ATP + Xanthosine 5'-phosphate + Ammonia <=> AMP + Diphosphate + GMP (R01230, EC 6.3.5.2). Catalysed by GMP synthase (glutamine-hydrolysing): guaA (CVPH_1111). Alternatively: ATP + Xanthosine 5'-phosphate + L-Glutamine + H2O <=> AMP + Diphosphate + GMP + L-Glutamate (R01231, EC 6.3.5.2). Catalysed by GMP synthase (glutamine-hydrolysing): guaA.
3) GMP <=> GDP. ATP + GMP <=> ADP + GDP (R00332, EC 2.7.4.8). Catalysed by guanylate kinase: gmk (CVPH_0639).
4) GDP <=> GTP. ATP + GDP <=> ADP + GTP (R00330, EC 2.7.4.6). Catalysed by nucleoside-diphosphate kinase: ndk.

[Reaction sequence 17]
1) UMP <=> UDP. ATP + UMP <=> ADP + UDP (R00158, EC 2.7.4.22). Catalysed by uridylate kinase: pyrH (CVPH_0160).
2) UDP <=> UTP. ATP + UDP <=> ADP + UTP (R00156, EC 2.7.4.6). Catalysed by nucleoside-diphosphate kinase: ndk.
3) UTP <=> CTP. ATP + UTP + Ammonia <=> ADP + Orthophosphate + CTP (R00571, EC 6.3.4.2). Catalysed by CTP synthase: pyrG (CVPH_0791). Alternatively: ATP + UTP + L-Glutamine + H2O <=> ADP + Orthophosphate + CTP + L-Glutamate (R00573, EC 6.3.4.2). Catalysed by CTP synthase: pyrG.
4) CTP <=> CDP. ATP + CDP <=> ADP + CTP (R00570, EC 2.7.4.6). Catalysed by nucleoside-diphosphate kinase: ndk.

[Reaction sequence 18]
1) L-Aspartate <=> Iminoaspartate. L-Aspartate + Oxygen <=> Iminoaspartate + Hydrogen peroxide (R00481, EC 1.4.3.16). Catalysed by L-aspartate oxidase: nadB (CVPH_1175).
2) Iminoaspartate <=> Quinolinate. Quinolinate + 2 H2O + Orthophosphate <=> Iminoaspartate + Glycerone phosphate (R04292, EC 2.5.1.72). Catalysed by quinolinate synthase: nadA (CVPH_0346).
3) Quinolinate <=> Nicotinate D-ribonucleotide. Nicotinate D-ribonucleotide + Diphosphate + CO2 <=> Quinolinate + 5-Phospho-alpha-D-ribose 1-diphosphate (R03348, EC 2.4.2.19). Catalysed by nicotinate-nucleotide pyrophosphorylase (carboxylating): nadC (CVPH_1329).
4) Nicotinate D-ribonucleotide <=> Deamino-NAD+. ATP + Nicotinate D-ribonucleotide <=> Diphosphate + Deamino-NAD+ (R03005, EC 2.7.7.18). Catalysed by nicotinate-nucleotide adenylyltransferase: nadD (CVPH_0274).
5) Deamino-NAD+ <=> NAD+. ATP + Deamino-NAD+ + L-Glutamine + H2O <=> AMP + Diphosphate + NAD+ + L-Glutamate (R00257, EC 6.3.5.1). Catalysed by NAD+ synthase (glutamine-hydrolysing): nadE (CVPH_0701).

[Reaction sequence 19]
1) Pantothenate <=> D-4'-Phosphopantothenate. ATP + Pantothenate <=> ADP + D-4'-Phosphopantothenate (R03018, EC 2.7.1.33). Catalysed by type III pantothenate kinase: coaX (CVPH_0285).
2) D-4'-Phosphopantothenate <=> (R)-4'-Phosphopantothenoyl-L-cysteine. CTP + D-4'-Phosphopantothenate + L-Cysteine <=> CMP + Diphosphate + (R)-4'-Phosphopantothenoyl-L-cysteine (R04231, EC 6.3.2.5). Catalysed by phosphopantothenoylcysteine decarboxylase / phosphopantothenate---cysteine ligase: coaBC (CVPH_0973).
3) (R)-4'-Phosphopantothenoyl-L-cysteine <=> Pantetheine 4'-phosphate. (R)-4'-Phosphopantothenoyl-L-cysteine <=> Pantetheine 4'-phosphate + CO2 (R03269, EC 4.1.1.36). Catalysed by phosphopantothenoylcysteine decarboxylase / phosphopantothenate---cysteine ligase: coaBC.
4) Pantetheine 4'-phosphate <=> Dephospho-CoA. ATP + Pantetheine 4'-phosphate <=> Diphosphate + Dephospho-CoA (R03035, EC 2.7.7.3). Catalysed by pantetheine-phosphate adenylyltransferase: coaD (CVPH_0303).
5) Dephospho-CoA <=> CoA. ATP + Dephospho-CoA <=> ADP + CoA (R00130, EC 2.7.1.24). Catalysed by dephospho-CoA kinase: coaE (CVPH_1408).

[Reaction sequence 20]
1) Pimeloyl-[acyl-carrier protein] <=> 8-Amino-7-oxononanoate. Pimeloyl-[acyl-carrier protein] + L-Alanine <=> 8-Amino-7-oxononanoate + Acyl-carrier protein + CO2 (R10124, EC 2.3.1.47). Catalysed by 8-amino-7-oxononanoate synthase: bioF (CVPH_1030).
2) New starting compound: Pimeloyl-CoA <=> 8-Amino-7-oxononanoate. Pimeloyl-CoA + L-Alanine <=> 8-Amino-7-oxononanoate + CoA + CO2 (R03210, EC 2.3.1.47). Catalysed by 8-amino-7-oxononanoate synthase: bioF.
3) 8-Amino-7-oxononanoate <=> 7,8-Diaminononanoate. S-Adenosyl-L-methionine + 8-Amino-7-oxononanoate <=> S-Adenosyl-4-methylthio-2-oxobutanoate + 7,8-Diaminononanoate (R03231, EC 2.6.1.62). Catalysed by adenosylmethionine---8-amino-7-oxononanoate aminotransferase: bioA (CVPH_1317).
4) 7,8-Diaminononanoate <=> Dethiobiotin. ATP + 7,8-Diaminononanoate + CO2 <=> ADP + Orthophosphate + Dethiobiotin (R03182, EC 6.3.3.3). Catalysed by dethiobiotin synthetase: bioD (CVPH_0010).
5) Dethiobiotin <=> Biotin. Dethiobiotin + Sulfur donor + 2 S-Adenosyl-L-methionine + 2 e- + 2 H+ <=> Biotin + 2 L-Methionine + 2 5'-Deoxyadenosine (R01078, EC 2.8.1.6). Catalysed by biotin synthase: bioB (CVPH_0735).

[Reaction sequence 21]
1) GTP <=> (8S)-3',8-Cyclo-7,8-dihydroguanosine 5'-triphosphate. GTP + S-Adenosyl-L-methionine + Reduced acceptor <=> (8S)-3',8-Cyclo-7,8-dihydroguanosine 5'-triphosphate + 5'-Deoxyadenosine + L-Methionine + Acceptor (R09394, EC 4.1.99.22). Catalysed by GTP 3',8-cyclase: moaA (CVPH_0829).
2) (8S)-3',8-Cyclo-7,8-dihydroguanosine 5'-triphosphate <=> Precursor Z. (8S)-3',8-Cyclo-7,8-dihydroguanosine 5'-triphosphate + H2O <=> Precursor Z + Diphosphate (R11372, EC 4.6.1.17). Catalysed by cyclic pyranopterin monophosphate synthase: moaC (CVPH_0828).
3) Precursor Z <=> Molybdopterin. Precursor Z + 2 Thiocarboxy-[sulfur-carrier protein] <=> Molybdopterin + 2 Sulfur-carrier protein (R09395, EC 2.8.1.12). Catalysed by molybdopterin synthase catalytic subunit: moaE (CVPH_0825).
4) Molybdopterin <=> Adenylated molybdopterin. ATP + Molybdopterin <=> Diphosphate + Adenylated molybdopterin (R09726, EC 2.7.7.75). Catalysed by molybdopterin adenylyltransferase: mogA (CVPH_0840).
5) Adenylated molybdopterin <=> Molybdoenzyme molybdenum cofactor. Adenylated molybdopterin + Molybdate <=> Molybdoenzyme molybdenum cofactor + AMP + H2O (R09735, EC 2.10.1.1). Catalysed by molybdopterin molybdotransferase: moeA (CVPH_0827).

[Reaction sequence 22]
1) IMP <=> N6-(1,2-Dicarboxyethyl)-AMP. GTP + IMP + L-Aspartate <=> GDP + Orthophosphate + N6-(1,2-Dicarboxyethyl)-AMP (R01135, EC 6.3.4.4). Catalysed by adenylosuccinate synthase: purA (CVPH_0674).
2) N6-(1,2-Dicarboxyethyl)-AMP <=> AMP. N6-(1,2-Dicarboxyethyl)-AMP <=> Fumarate + AMP (R01083, EC 4.3.2.2). Catalysed by adenylosuccinate lyase: purB.
3) AMP <=> ADP. ATP + AMP <=> 2 ADP (R00127, EC 2.7.4.3). Catalysed by adenylate kinase: adk (CVPH_1373).
4) ADP <=> ATP. ATP + NDP <=> ADP + Nucleoside triphosphate (R00331, EC 2.7.4.6). Catalysed by nucleoside-diphosphate kinase: ndk.

[Reaction sequence 23]
1) D-Ribulose 5-phosphate <=> D-Arabinose 5-phosphate. D-Arabinose 5-phosphate <=> D-Ribulose 5-phosphate (R01530, EC 5.3.1.13). Catalysed by arabinose-5-phosphate isomerase: CVPH_1260.
2) D-Arabinose 5-phosphate <=> 3-Deoxy-D-manno-octulosonate 8-phosphate. 3-Deoxy-D-manno-octulosonate 8-phosphate + Orthophosphate <=> Phosphoenolpyruvate + D-Arabinose 5-phosphate + H2O (R03254, EC 2.5.1.55). Catalysed by 2-dehydro-3-deoxyphosphooctonate aldolase (KDO 8-P synthase): kdsA (CVPH_1022).
3) 3-Deoxy-D-manno-octulosonate 8-phosphate <=> 3-Deoxy-D-manno-octulosonate. 3-Deoxy-D-manno-octulosonate 8-phosphate + H2O <=> 3-Deoxy-D-manno-octulosonate + Orthophosphate (R03350, EC 3.1.3.45). Catalysed by 3-deoxy-D-manno-octulosonate 8-phosphate phosphatase (KDO 8-P phosphatase): kdsC (CVPH_1510).
4) 3-Deoxy-D-manno-octulosonate <=> CMP-3-deoxy-D-manno-octulosonate. CTP + 3-Deoxy-D-manno-octulosonate <=> Diphosphate + CMP-3-deoxy-D-manno-octulosonate (R03351, EC 2.7.7.38). Catalysed by 3-deoxy-manno-octulosonate cytidylyltransferase (CMP-KDO synthetase): kdsB (CVPH_1036).

[Reaction sequence 24]
1) Glycine + Lipoylprotein <=> [Protein]-S8-aminomethyldihydrolipoyllysine + CO2 (R03425, EC 1.4.4.2). Catalysed by glycine cleavage system P protein (glycine dehydrogenase): gcvP (CVPH_0995).
2) [Protein]-S8-aminomethyldihydrolipoyllysine + Tetrahydrofolate <=> Dihydrolipoylprotein + 5,10-Methylenetetrahydrofolate + Ammonia (R04125, EC 2.1.2.10). Catalysed by glycine cleavage system T protein (aminomethyltransferase): gcvT (CVPH_1121).
3) Dihydrolipoylprotein <=> Lipoylprotein. Dihydrolipoylprotein + NAD+ <=> Lipoylprotein + NADH + H+ (R03815, EC 1.8.1.4). Catalysed by dihydrolipoyl dehydrogenase: lpdA (CVPH_1172).
4) From the substrate of step 2: Glycine + Tetrahydrofolate <=> Ammonia + 5,10-Methylenetetrahydrofolate. Glycine + Tetrahydrofolate + NAD+ <=> 5,10-Methylenetetrahydrofolate + Ammonia + CO2 + NADH + H+ (R01221, EC 1.4.1.27). Catalysed by glycine cleavage system P protein (glycine dehydrogenase): gcvP; dihydrolipoyl dehydrogenase: lpdA; glycine cleavage system T protein (aminomethyltransferase): gcvT; glycine cleavage system H protein: gcvH (CVPH_1120).

[Reaction sequence 25]
1) 3-Methyl-2-oxobutanoic acid + Acetyl-CoA <=> alpha-Isopropylmalate. alpha-Isopropylmalate + CoA <=> Acetyl-CoA + 3-Methyl-2-oxobutanoic acid + H2O (R01213, EC 2.3.3.13). Catalysed by 2-isopropylmalate synthase: leuA (CVPH_0422).
2) alpha-Isopropylmalate => (2R,3S)-3-Isopropylmalate. alpha-Isopropylmalate <=> 2-Isopropylmaleate + H2O (R03968, EC 4.2.1.33). Catalysed by 3-isopropylmalate/(R)-2-methylmalate dehydratase large subunit: leuC (CVPH_0321); 3-isopropylmalate/(R)-2-methylmalate dehydratase small subunit: leuD (CVPH_0320). Then: (2R,3S)-3-Isopropylmalate <=> 2-Isopropylmaleate + H2O (R04001, EC 4.2.1.33). Catalysed by 3-isopropylmalate/(R)-2-methylmalate dehydratase large subunit: leuC; 3-isopropylmalate/(R)-2-methylmalate dehydratase small subunit: leuD.
3) (2R,3S)-3-Isopropylmalate <=> 4-Methyl-2-oxopentanoate. (2R,3S)-3-Isopropylmalate + NAD+ <=> (2S)-2-Isopropyl-3-oxosuccinate + NADH + H+ (R04426, EC 1.1.1.85). Catalysed by 3-isopropylmalate dehydrogenase: leuB (CVPH_1359). Then: 4-Methyl-2-oxopentanoate + CO2 <=> (2S)-2-Isopropyl-3-oxosuccinate (R01652). Non-enzymatic.

[Reaction sequence 26 (genes listed for only part of it)]
1) Acetyl-CoA <=> Malonyl-CoA. ATP + Acetyl-CoA + HCO3- <=> ADP + Orthophosphate + Malonyl-CoA (R00742, EC 6.4.1.2). Catalysed by acetyl-CoA carboxylase, biotin carboxylase subunit: accC (CVPH_1544); acetyl-CoA carboxylase carboxyl transferase subunit alpha: accA (CVPH_1312); acetyl-CoA carboxylase carboxyl transferase subunit beta: accD (CVPH_1482); acetyl-CoA carboxylase biotin carboxyl carrier protein: accB (CVPH_1543).
2) Malonyl-CoA <=> Malonyl-[acyl-carrier protein]. Malonyl-CoA + Acyl-carrier protein <=> CoA + Malonyl-[acyl-carrier protein] (R01626, EC 2.3.1.39). Catalysed by [acyl-carrier-protein] S-malonyltransferase: fabD (CVPH_1114).
3) From the substrate of step 1: Acetyl-CoA <=> Acetyl-[acyl-carrier protein]. Reaction R01624. No gene is listed for this step.
4) Acetyl-[acyl-carrier protein] + Malonyl-[acyl-carrier protein] <=> Acetoacetyl-[acp]. Reaction R04355 (CVPH_1451, fabF), as in step 1 of reaction sequence 1.
Alternative to steps 3-4: Acetyl-CoA + Malonyl-[acyl-carrier protein] <=> Acetoacetyl-[acp]. Acetyl-CoA + Malonyl-[acyl-carrier protein] <=> Acetoacetyl-[acp] + CoA + CO2 (R10707, EC 2.3.1.180). Catalysed by 3-oxoacyl-[acyl-carrier-protein] synthase III: fabH (CVPH_0755).

[Reaction sequence 27]
1) Sulfate <=> Adenylyl sulfate. ATP + Sulfate <=> Diphosphate + Adenylyl sulfate (R00529, EC 2.7.7.4). Catalysed by sulfate adenylyltransferase: sat (CVPH_1382).
2) Adenylyl sulfate <=> Sulfite. AMP + Sulfite + FAD <=> Adenylyl sulfate + FADH2 (R08553, EC 1.8.99.2). Catalysed by adenylylsulfate reductase, subunit A: aprA (CVPH_1379); adenylylsulfate reductase, subunit B: aprB (CVPH_1380).
3) Sulfite <=> Protein-trisulfide. Protein-trisulfide + NAD+ + 3 H2O <=> Protein dithiol + Sulfite + NADH + H+ (R00861, EC 1.8.1.22). Catalysed by dissimilatory sulfite reductase alpha subunit: dsrA (CVPH_1071); dissimilatory sulfite reductase beta subunit: dsrB (CVPH_1070); dissimilatory sulfite reductase flavoprotein subunit: dsrL (CVPH_1063).
4) Protein-trisulfide <=> Hydrogen sulfide. Hydrogen sulfide + Protein dithiol + 2 p-Benzoquinone <=> Protein-trisulfide + 2 Hydroquinone (R13227, EC 1.8.5.10). Catalysed by [DsrC]-trisulfide reductase subunit M: dsrM (CVPH_1065); [DsrC]-trisulfide reductase subunit K: dsrK (CVPH_1064); [DsrC]-trisulfide reductase subunit J: dsrJ (CVPH_1062); [DsrC]-trisulfide reductase subunit O: dsrO (CVPH_1061); [DsrC]-trisulfide reductase subunit P: dsrP (CVPH_1060).

[Reaction sequence 28]
1) Octanoyl-[acp] <=> [Lipoyl-carrier protein E2]-N6-octanoyl-L-lysine. Octanoyl-[acp] + Lipoyl-carrier protein E2 <=> [Lipoyl-carrier protein E2]-N6-octanoyl-L-lysine + Acyl-carrier protein (R12427, EC 2.3.1.181). Catalysed by lipoyl(octanoyl) transferase: lipB (CVPH_0656).
2) [Lipoyl-carrier protein E2]-N6-octanoyl-L-lysine <=> Enzyme N6-(dihydrolipoyl)lysine. [Lipoyl-carrier protein E2]-N6-octanoyl-L-lysine + [Fe-S] cluster scaffold protein carrying a [4Fe-4S]2+ cluster + 2 S-Adenosyl-L-methionine + 2 Reduced [2Fe-2S] ferredoxin + 8 H+ <=> Enzyme N6-(dihydrolipoyl)lysine + [Fe-S] cluster scaffold protein + 2 Hydrogen sulfide + 4 Fe2+ + 2 L-Methionine + 2 5'-Deoxyadenosine + 2 Oxidized [2Fe-2S] ferredoxin (R12423, EC 2.8.1.8). Catalysed by lipoyl synthase: lipA (CVPH_0655).
3) From the substrate of step 1: Octanoyl-[acp] <=> [Glycine cleavage system H]-N6-octanoyl-L-lysine. Octanoyl-[acp] + Glycine cleavage system H <=> [Glycine cleavage system H]-N6-octanoyl-L-lysine + Acyl-carrier protein (R12428, EC 2.3.1.181). Catalysed by lipoyl(octanoyl) transferase: lipB.
4) [Glycine cleavage system H]-N6-octanoyl-L-lysine <=> Dihydrolipoylprotein. [Glycine cleavage system H]-N6-octanoyl-L-lysine + [Fe-S] cluster scaffold protein carrying a [4Fe-4S]2+ cluster + 2 S-Adenosyl-L-methionine + 2 Reduced [2Fe-2S] ferredoxin + 8 H+ <=> Dihydrolipoylprotein + [Fe-S] cluster scaffold protein + 2 Hydrogen sulfide + 4 Fe2+ + 2 L-Methionine + 2 5'-Deoxyadenosine + 2 Oxidized [2Fe-2S] ferredoxin (R12424, EC 2.8.1.8). Catalysed by lipoyl synthase: lipA.

[Reaction sequence 29]
1) D-Fructose 6-phosphate <=> D-Glucosamine 6-phosphate. L-Glutamine + D-Fructose 6-phosphate <=> L-Glutamate + D-Glucosamine 6-phosphate (R00768, EC 2.6.1.16). Catalysed by glutamine---fructose-6-phosphate transaminase (isomerizing): glmS (CVPH_1091).
2) D-Glucosamine 6-phosphate <=> alpha-D-Glucosamine 1-phosphate. alpha-D-Glucosamine 1-phosphate <=> D-Glucosamine 6-phosphate (R02060, EC 5.4.2.10). Catalysed by phosphoglucosamine mutase: glmM (CVPH_1299).
3) alpha-D-Glucosamine 1-phosphate <=> N-Acetyl-alpha-D-glucosamine 1-phosphate. Acetyl-CoA + alpha-D-Glucosamine 1-phosphate <=> CoA + N-Acetyl-alpha-D-glucosamine 1-phosphate (R05332, EC 2.3.1.157). Catalysed by bifunctional UDP-N-acetylglucosamine pyrophosphorylase / glucosamine-1-phosphate N-acetyltransferase: glmU (CVPH_1488).
4) N-Acetyl-alpha-D-glucosamine 1-phosphate <=> UDP-N-acetyl-alpha-D-glucosamine. UTP + N-Acetyl-alpha-D-glucosamine 1-phosphate <=> Diphosphate + UDP-N-acetyl-alpha-D-glucosamine (R00416, EC 2.7.7.23). Catalysed by bifunctional UDP-N-acetylglucosamine pyrophosphorylase / glucosamine-1-phosphate N-acetyltransferase: glmU.

[Reaction sequence 30]
1) 1,6-Anhydro-N-acetyl-beta-muramate <=> N-Acetylmuramic acid 6-phosphate. ATP + 1,6-Anhydro-N-acetyl-beta-muramate + H2O <=> ADP + N-Acetylmuramic acid 6-phosphate (R12755, EC 2.7.1.170). Catalysed by anhydro-N-acetylmuramic acid kinase: anmK (CVPH_0018).
2) N-Acetylmuramic acid 6-phosphate <=> N-Acetylmuramate. N-Acetylmuramic acid 6-phosphate + H2O <=> N-Acetylmuramate + Orthophosphate (R11785, EC 3.1.3.105). Catalysed by N-acetyl-D-muramate 6-phosphate phosphatase: CVPH_0749.
3) N-Acetylmuramate <=> N-Acetylmuramic acid alpha-1-phosphate. N-Acetylmuramate + ATP <=> N-Acetylmuramic acid alpha-1-phosphate + ADP (R11024, EC 2.7.1.221). Catalysed by N-acetylmuramate 1-kinase: CVPH_0772.
4) N-Acetylmuramic acid alpha-1-phosphate <=> UDP-N-acetylmuramate. N-Acetylmuramic acid alpha-1-phosphate + UTP <=> UDP-N-acetylmuramate + Diphosphate (R11025, EC 2.7.7.99). Catalysed by N-acetyl-alpha-D-muramate 1-phosphate uridylyltransferase: CVPH_0773.

[Reaction sequence 31]
1) 3-Phospho-D-glycerate <=> 3-Phosphonooxypyruvate. 3-Phospho-D-glycerate + NAD+ <=> 3-Phosphonooxypyruvate + NADH + H+ (R01513, EC 1.1.1.95). Catalysed by D-3-phosphoglycerate dehydrogenase / 2-oxoglutarate reductase: serA (CVPH_0556).
2) 3-Phosphonooxypyruvate <=> O-Phospho-L-serine. O-Phospho-L-serine + 2-Oxoglutarate <=> 3-Phosphonooxypyruvate + L-Glutamate (R04173, EC 2.6.1.52). Catalysed by phosphoserine aminotransferase: serC (CVPH_0555).
3) O-Phospho-L-serine <=> L-Serine. O-Phospho-L-serine + H2O <=> L-Serine + Orthophosphate (R00582, EC 3.1.3.3). Catalysed by phosphoserine phosphatase: serB (CVPH_0170).

[Reaction sequence 32]
1) Phosphatidate <=> CDP-diacylglycerol. CTP + Phosphatidate <=> Diphosphate + CDP-diacylglycerol (R01799, EC 2.7.7.41). Catalysed by phosphatidate cytidylyltransferase: cdsA (CVPH_0032).
2) CDP-diacylglycerol <=> Phosphatidylserine. CDP-diacylglycerol + L-Serine <=> CMP + Phosphatidylserine (R01800, EC 2.7.8.8). Catalysed by CDP-diacylglycerol---serine O-phosphatidyltransferase: pssA (CVPH_0421).
3) Phosphatidylserine <=> Phosphatidylethanolamine. Phosphatidylserine <=> Phosphatidylethanolamine + CO2 (R02055, EC 4.1.1.65). Catalysed by phosphatidylserine decarboxylase: psd (CVPH_0298).

[Reaction sequence 33]
1) Carbamoyl phosphate + L-Ornithine <=> L-Citrulline. Carbamoyl phosphate + L-Ornithine <=> Orthophosphate + L-Citrulline (R01398, EC 2.1.3.3). Catalysed by ornithine carbamoyltransferase: argF (CVPH_0425).
2) L-Citrulline + L-Aspartate <=> N-(L-Arginino)succinate. ATP + L-Citrulline + L-Aspartate <=> AMP + Diphosphate + N-(L-Arginino)succinate (R01954, EC 6.3.4.5). Catalysed by argininosuccinate synthase: argG (CVPH_1269).
3) N-(L-Arginino)succinate <=> L-Arginine + Fumarate. N-(L-Arginino)succinate <=> Fumarate + L-Arginine (R01086, EC 4.3.2.1). Catalysed by argininosuccinate lyase: argH (CVPH_0948).

[Reaction sequence 34]
1) L-Glutamate <=> gamma-L-Glutamyl-L-cysteine. ATP + L-Glutamate + L-Cysteine <=> ADP + Orthophosphate + gamma-L-Glutamyl-L-cysteine (R00894, EC 6.3.2.2). Catalysed by glutamate---cysteine ligase: gshA (CVPH_1463).
2) gamma-L-Glutamyl-L-cysteine <=> Glutathione. ATP + gamma-L-Glutamyl-L-cysteine + Glycine <=> ADP + Orthophosphate + Glutathione (R00497, EC 6.3.2.3). Catalysed by glutathione synthase: gshB (CVPH_1422).

[Reaction sequence 35 (genes listed for only part of it)]
1) Palmitoyl-CoA <=> trans-Hexadec-2-enoyl-CoA. Palmitoyl-CoA + FAD <=> trans-Hexadec-2-enoyl-CoA + FADH2 (R01279, EC 1.3.99.-). Catalysed by acyl-CoA dehydrogenase: fadE (CVPH_0692).
2) trans-Hexadec-2-enoyl-CoA <=> (S)-3-Hydroxyhexadecanoyl-CoA. Reaction R04738. No gene is listed for this step.
3) (S)-3-Hydroxyhexadecanoyl-CoA <=> 3-Oxopalmitoyl-CoA. (S)-3-Hydroxyhexadecanoyl-CoA + NAD+ <=> 3-Oxopalmitoyl-CoA + NADH + H+ (R04737, EC 1.1.1.35). Catalysed by 3-hydroxyacyl-CoA dehydrogenase: fadB (CVPH_0691).
4) 3-Oxopalmitoyl-CoA <=> Tetradecanoyl-CoA + Acetyl-CoA. Tetradecanoyl-CoA + Acetyl-CoA <=> CoA + 3-Oxopalmitoyl-CoA (R03991, EC 2.3.1.16). Catalysed by acetyl-CoA acyltransferase: fadA (CVPH_0690).
5) Tetradecanoyl-CoA <=> trans-Tetradec-2-enoyl-CoA. Tetradecanoyl-CoA + FAD <=> trans-Tetradec-2-enoyl-CoA + FADH2 (R03990, EC 1.3.99.-). Catalysed by acyl-CoA dehydrogenase: fadE.
6) trans-Tetradec-2-enoyl-CoA <=> (S)-3-Hydroxytetradecanoyl-CoA. Reaction R04740. No gene is listed for this step.
7) (S)-3-Hydroxytetradecanoyl-CoA <=> 3-Oxotetradecanoyl-CoA. (S)-3-Hydroxytetradecanoyl-CoA + NAD+ <=> 3-Oxotetradecanoyl-CoA + NADH (R04739, EC 1.1.1.35). Catalysed by 3-hydroxyacyl-CoA dehydrogenase: fadB.
8) 3-Oxotetradecanoyl-CoA <=> Lauroyl-CoA + Acetyl-CoA. Lauroyl-CoA + Acetyl-CoA <=> CoA + 3-Oxotetradecanoyl-CoA (R03858, EC 2.3.1.16). Catalysed by acetyl-CoA acyltransferase: fadA.

This pathway is Metabolic pathways - Abyssogena phaseoliformis symbiont.
KEGG pathway aphf01100
